Purine metabolism in Listeria monocytogenes serotype 1/2a (strain 10403S)
Subsystem of Path2Models BMID000000142411, a genome-scale metabolic model of Listeria monocytogenes serotype 1/2a (strain 10403S). It holds 77 reactions and 56 genes.
The model assigns no subsystems; reactions are grouped by the KEGG pathway of their KEGG reaction, so a group may be only a fragment of its pathway. Arrows are two-way because the pipeline did not curate directions.

1. ATP:pyruvate 2-O-phosphotransferase, EC 2.7.1.40
   pyruvate + ATP <-> H(+) + ADP + phosphoenolpyruvate  (intracellular)
   Genes: LMRG_01397 or LMRG_01076 or LMRG_00103

2. GTP:pyruvate 2-O-phosphotransferase, EC 2.7.1.40
   H(+) + pyruvate + GTP <-> H(+) + GDP(2-) + phosphoenolpyruvate  (intracellular)
   Genes: LMRG_01397 or LMRG_01076

3. 2'-Deoxyguanosine 5'-diphosphate:oxidized-thioredoxin 2'-oxidoreductase, EC 1.17.4.1
   thioredoxin + GDP(2-) <-> thioredoxin disulfide + H2O + dGDP  (intracellular)
   Genes: LMRG_01677 or LMRG_01678

4. ATP:dGMP phosphotransferase, EC 2.7.4.12, 2.7.4.8
   dGDP + ADP <-> ATP + dGMP(2-)  (intracellular)
   Genes: LMRG_00974

5. 2'-Deoxyguanosine 5'-monophosphate phosphohydrolase, EC 3.1.3.2, 3.1.3.31, 3.1.3.5, 3.1.3.6, 3.6.1.11
   H2O + dGMP(2-) <-> 2'-deoxyguanosine + phosphate  (intracellular)
   Genes: LMRG_02379

6. Deoxyguanosine:orthophosphate ribosyltransferase, EC 2.4.2.1, 2.4.2.4
   guanine + 2-deoxy-alpha-D-ribose 1-phosphate(2-) <-> 2'-deoxyguanosine + phosphate  (intracellular)
   Genes: LMRG_01003 or LMRG_01100

7. dGTP triphosphohydrolase, EC 3.1.5.1
   H2O + dGTP(3-) <-> H(+) + triphosphate(4-) + 2'-deoxyguanosine  (intracellular)
   Genes: LMRG_02202

8. ATP:deoxyguanosine 5'-phosphotransferase, EC 2.7.1.113, 2.7.1.74
   H(+) + dGMP(2-) + ADP <-> ATP + 2'-deoxyguanosine  (intracellular)
   Genes: LMRG_02379

9. 2'-Deoxyguanosine 5'-triphosphate diphosphohydrolase, EC 3.5.4.25, 3.6.1.-, 3.6.1.19, 3.6.1.23, 3.6.1.55, 3.6.1.56
   H2O + dGTP(3-) <-> H(+) + diphosphate(3-) + dGMP(2-)  (intracellular)
   Genes: LMRG_00685

10. 5-phosphoribosylamine:diphosphate phospho-alpha-D-ribosyltransferase (glutamate-amidating), EC 2.4.2.14
   H2O + L-glutamine zwitterion + 5-phosphoribosyl diphosphate <-> diphosphate(3-) + 5-phosphonato-D-ribosylaminium(1-) + L-glutamate  (intracellular)
   Genes: LMRG_02503

11. Xanthosine-5'-phosphate:L-glutamine amido-ligase (AMP-forming), EC 6.3.4.1, 6.3.5.2
   H2O + 5'-xanthylate(2-) + ATP + L-glutamine zwitterion <-> 2 H(+) + diphosphate(3-) + GMP(3-) + AMP + L-glutamate  (intracellular)
   Genes: LMRG_00558

12. 5'-Phosphoribosylformylglycinamide:L-glutamine amido-ligase (ADP-forming), EC 6.3.5.3
   H2O + ATP + L-glutamine zwitterion + N(2)-formyl-N(1)-(5-phospho-D-ribosyl)glycinamide(2-) <-> H(+) + 2-(Formamido)-N1-(5-prime-phosphoribosyl)acetamidine + ADP + L-glutamate + phosphate  (intracellular)
   Genes: LMRG_02500 or LMRG_02501 or LMRG_02502

13. 2-(Formamido)-N1-(5-phosphoribosyl)acetamidine cyclo-ligase (ADP-forming), EC 6.3.3.1
   H(+) + ATP + 2-(Formamido)-N1-(5-prime-phosphoribosyl)acetamidine <-> H(+) + 5-amino-1-(5-phosphonato-D-ribosyl)imidazol-3-ium + ADP + phosphate  (intracellular)
   Genes: LMRG_02504

14. 5-amino-1-(5-phospho-D-ribosyl)imidazole:carbon-dioxide ligase (ADP-forming), EC 6.3.4.18
   2 H(+) + 5-carboxylatoamino-1-(5-O-phosphonato-D-ribosyl)imidazole(3-) + ADP + phosphate <-> ATP + 5-amino-1-(5-phosphonato-D-ribosyl)imidazol-3-ium + bicarbonate  (intracellular)
   Genes: LMRG_02497

15. Xanthosine-5'-phosphate:ammonia ligase (AMP-forming), EC 6.3.4.1, 6.3.5.2
   2 H(+) + diphosphate(3-) + GMP(3-) + AMP <-> NH4(+) + 5'-xanthylate(2-) + ATP  (intracellular)
   Genes: LMRG_00558

16. allantoate amidinohydrolase (decarboxylating), EC 3.5.3.9
   2 H(+) + H2O + allantoate <-> CO(2) + NH4(+) + (S)-2-ureidoglycine  (intracellular)
   Genes: LMRG_00219

17. ATP:carbamate phosphotransferase, EC 2.7.2.2
   2 H(+) + carbamoyl phosphate(2-) + ADP <-> CO(2) + NH4(+) + ATP  (intracellular)
   Genes: LMRG_02468

18. Adenine aminohydrolase, EC 3.5.4.2
   H(+) + adenine + H2O <-> NH4(+) + hypoxanthine  (intracellular)
   Genes: LMRG_02529

19. Deoxyinosine:orthophosphate ribosyltransferase, EC 2.4.2.1, 2.4.2.4
   hypoxanthine + 2-deoxy-alpha-D-ribose 1-phosphate(2-) <-> phosphate + 2'-deoxyinosine  (intracellular)
   Genes: LMRG_01003 or LMRG_01100

20. IMP:diphosphate phospho-D-ribosyltransferase, EC 2.4.2.8
   hypoxanthine + 5-phosphoribosyl diphosphate <-> diphosphate(3-) + IMP(2-)  (intracellular)
   Genes: LMRG_02641

21. IMP:L-aspartate ligase (GDP-forming), EC 6.3.4.4
   H(+) + IMP(2-) + L-aspartate(1-) + GTP <-> 2 H(+) + GDP(2-) + N(6)-(1,2-dicarboxylatoethyl)-AMP(4-) + phosphate  (intracellular)
   Genes: LMRG_02485

22. N6-(1,2-dicarboxyethyl)AMP AMP-lyase (fumarate-forming), EC 4.3.2.2
   AMP + fumarate(2-) <-> N(6)-(1,2-dicarboxylatoethyl)-AMP(4-)  (intracellular)
   Genes: LMRG_02498

23. ATP:GMP phosphotransferase, EC 2.7.4.8
   H(+) + GMP(3-) + ATP <-> GDP(2-) + ADP  (intracellular)
   Genes: LMRG_00974

24. polyribonucleotide:phosphate guanylyltransferase, EC 2.7.7.8
   A 3'-phosphopolynucleotide + phosphate <-> GDP(2-) + A 3'-phosphopolynucleotide  (intracellular)
   Genes: LMRG_00781

25. polyribonucleotide:phosphate adenylyltransferase, EC 2.7.7.8
   A 3'-phosphopolynucleotide + phosphate <-> A 3'-phosphopolynucleotide + ADP  (intracellular)
   Genes: LMRG_00781

26. ATP:polynucleotide adenylyltransferase, EC 2.7.7.19, 2.7.7.48, 2.7.7.6
   ATP + A 3'-phosphopolynucleotide <-> diphosphate(3-) + A 3'-phosphopolynucleotide  (intracellular)
   Genes: LMRG_00973 or LMRG_02150 or LMRG_02650 or LMRG_02651 or LMRG_02709

27. GTP:RNA guanylyltransferase (DNA-directed), EC 2.7.7.48, 2.7.7.6
   A 3'-phosphopolynucleotide + GTP <-> diphosphate(3-) + A 3'-phosphopolynucleotide  (intracellular)
   Genes: LMRG_00973 or LMRG_02150 or LMRG_02650 or LMRG_02651 or LMRG_02709

28. Deoxyadenosine 5'-triphosphate:DNA deoxynucleotidyltransferase (DNA-directed), EC 2.7.7.7
   diphosphate(3-) + DNA <-> dATP + DNA  (intracellular)
   Genes: LMRG_00770 or LMRG_00934 or LMRG_01402 or LMRG_01993 or LMRG_02407 or LMRG_02430 or LMRG_02943

29. 2'-Deoxyadenosine 5'-triphosphate:oxydized-thioredoxin 2'-oxidoreductase, EC 1.17.4.2
   thioredoxin + ATP <-> thioredoxin disulfide + H2O + dATP  (intracellular)
   Genes: LMRG_02596

30. ATP:dADP phosphotransferase, EC 2.7.4.6
   ATP + dADP <-> dATP + ADP  (intracellular)
   Genes: LMRG_01076 or LMRG_01397

31. dATP:pyruvate 2-O-phosphotransferase, EC 2.7.1.40
   pyruvate + dATP <-> H(+) + dADP + phosphoenolpyruvate  (intracellular)
   Genes: LMRG_01397 or LMRG_01076

32. 2'-Deoxyadenosine 5'-diphosphate:oxidized-thioredoxin 2'-oxidoreductase, EC 1.17.4.1
   thioredoxin + ADP <-> thioredoxin disulfide + H2O + dADP  (intracellular)
   Genes: LMRG_01677 or LMRG_01678

33. ATP:dAMP phosphotransferase, EC 2.7.4.11, 2.7.4.3
   dADP + ADP <-> ATP + dAMP  (intracellular)
   Genes: LMRG_02155

34. 2'-Deoxyadenosine 5'-monophosphate phosphohydrolase, EC 3.1.3.5
   H2O + dAMP <-> 2'-deoxyadenosine + phosphate  (intracellular)
   Genes: LMRG_02379

35. Deoxyadenosine:orthophosphate ribosyltransferase, EC 2.4.2.1, 2.4.2.4
   adenine + 2-deoxy-alpha-D-ribose 1-phosphate(2-) <-> 2'-deoxyadenosine + phosphate  (intracellular)
   Genes: LMRG_01003 or LMRG_01100

36. ATP:deoxyadenosine 5'-phosphotransferase, EC 2.7.1.74, 2.7.1.76
   H(+) + dAMP + ADP <-> ATP + 2'-deoxyadenosine  (intracellular)
   Genes: LMRG_02379

37. 2'-Deoxyguanosine 5'-triphosphate:oxydized-thioredoxin 2'-oxidoreductase, EC 1.17.4.2
   thioredoxin + GTP <-> thioredoxin disulfide + H2O + dGTP(3-)  (intracellular)
   Genes: LMRG_02596

38. ATP:dGDP phosphotransferase, EC 2.7.4.6
   H(+) + ATP + dGDP <-> dGTP(3-) + ADP  (intracellular)
   Genes: LMRG_01076 or LMRG_01397

39. Deoxyguanosine 5'-triphosphate:DNA deoxynucleotidyltransferase (DNA-directed), EC 2.7.7.7
   diphosphate(3-) + DNA <-> dGTP(3-) + DNA  (intracellular)
   Genes: LMRG_00770 or LMRG_00934 or LMRG_01402 or LMRG_01993 or LMRG_02407 or LMRG_02430 or LMRG_02943

40. dGTP:pyruvate 2-O-phosphotransferase, EC 2.7.1.40
   pyruvate + dGTP(3-) <-> H(+) + dGDP + phosphoenolpyruvate  (intracellular)
   Genes: LMRG_01397 or LMRG_01076

41. AMP:diphosphate phospho-D-ribosyltransferase, EC 2.4.2.7, 2.4.2.8
   adenine + 5-phosphoribosyl diphosphate <-> diphosphate(3-) + AMP  (intracellular)
   Genes: LMRG_01446

42. XMP:pyrophosphate phosphoribosyltransferase, EC 2.4.2.22, 2.4.2.8
   9H-xanthine + 5-phosphoribosyl diphosphate <-> diphosphate(3-) + 5'-xanthylate(2-)  (intracellular)
   Genes: LMRG_02641 or LMRG_01032

43. GMP:diphosphate 5-phospho-alpha-D-ribosyltransferase, EC 2.4.2.22, 2.4.2.7, 2.4.2.8
   guanine + 5-phosphoribosyl diphosphate <-> diphosphate(3-) + GMP(3-)  (intracellular)
   Genes: LMRG_02641 or LMRG_01032 or LMRG_01446

44. Guanosine 5'-monophosphate phosphohydrolase, EC 3.1.3.1, 3.1.3.2, 3.1.3.25, 3.1.3.31, 3.1.3.5, 3.1.3.6, 3.6.1.11
   guanosine + phosphate <-> GMP(3-) + H2O  (intracellular)
   Genes: LMRG_02379

45. GTP diphosphohydrolase (diphosphate-forming), EC 3.5.4.25, 3.6.1.19, 3.6.1.55, 3.6.1.8, 3.6.1.9
   H2O + GTP <-> H(+) + diphosphate(3-) + GMP(3-)  (intracellular)
   Genes: LMRG_00685

46. Inosine 5'-triphosphate pyrophosphohydrolase, EC 3.6.1.-, 3.6.1.19, 3.6.1.8
   H2O + ITP(3-) <-> H(+) + diphosphate(3-) + IMP(2-)  (intracellular)
   Genes: LMRG_00685

47. Inosine 5'-monophosphate phosphohydrolase, EC 3.1.3.1, 3.1.3.31, 3.1.3.5
   inosine + phosphate <-> IMP(2-) + H2O  (intracellular)
   Genes: LMRG_02379

48. IMP:NAD+ oxidoreductase, EC 1.1.1.205
   H(+) + NADH(2-) + 5'-xanthylate(2-) <-> IMP(2-) + H2O + NAD(+)  (intracellular)
   Genes: LMRG_01938 or LMRG_02381

49. IMP 1,2-hydrolase (decyclizing), EC 2.1.2.3, 3.5.4.10
   IMP(2-) + H2O <-> 5-formamido-1-(5-phospho-D-ribosyl)imidazole-4-carboxamide(2-)  (intracellular)
   Genes: LMRG_02506

50. 10-Formyltetrahydrofolate:5'-phosphoribosyl-5-amino-4-imidazolecarboxamide formyltransferase, EC 2.1.2.3
   10-formyltetrahydrofolate(2-) + 5-amino-1-(5-phospho-D-ribosyl)imidazole-4-carboxamide(2-) <-> 5-formamido-1-(5-phospho-D-ribosyl)imidazole-4-carboxamide(2-) + (6S)-5,6,7,8-tetrahydrofolate  (intracellular)
   Genes: LMRG_02506 or LMRG_01023 or LMRG_02505

51. 5-formaminoimidazole-4-carboxamide-1-beta-D-ribofuranosyl 5'-monophosphate synthetase, EC 6.3.4.-
   ATP + 5-amino-1-(5-phospho-D-ribosyl)imidazole-4-carboxamide(2-) + formate <-> 5-formamido-1-(5-phospho-D-ribosyl)imidazole-4-carboxamide(2-) + ADP + phosphate  (intracellular)
   Genes: LMRG_02506

52. 10-Formyltetrahydrofolate:5'-phosphoribosylglycinamide formyltransferase, EC 2.1.2.2
   H(+) + N(2)-formyl-N(1)-(5-phospho-D-ribosyl)glycinamide(2-) + (6S)-5,6,7,8-tetrahydrofolate <-> 10-formyltetrahydrofolate(2-) + N(1)-(5-phospho-D-ribosyl)glycinamide(1-)  (intracellular)
   Genes: LMRG_02505 or LMRG_01023 or LMRG_02506

53. 5-Phospho-D-ribosylamine:glycine ligase (ADP-forming), EC 6.3.4.13
   H(+) + N(1)-(5-phospho-D-ribosyl)glycinamide(1-) + ADP + phosphate <-> glycine + ATP + 5-phosphonato-D-ribosylaminium(1-)  (intracellular)
   Genes: LMRG_02507

54. 5'-Inosinate phosphoribohydrolase, EC 3.2.2.12
   hypoxanthine + D-ribose 5-phosphate <-> IMP(2-) + H2O  (intracellular)
   Genes: LMRG_02641

55. XTP pyrophosphohydrolase, EC 3.6.1.-, 3.6.1.19
   H(+) + diphosphate(3-) + 5'-xanthylate(2-) <-> XTP(3-) + H2O  (intracellular)
   Genes: LMRG_00685

56. 2'-Deoxyinosine-5'-triphosphate pyrophosphohydrolase, EC 3.6.1.-, 3.6.1.19
   dITP + H2O <-> H(+) + diphosphate(3-) + dIMP  (intracellular)
   Genes: LMRG_00685

57. 1-(5'-Phosphoribosyl)-5-amino-4-imidazolecarboxamide:pyrophosphate phosphoribosyltransferase, EC 2.4.2.7
   5-phosphoribosyl diphosphate + 5-amino-4-imidazolecarboxyamide <-> diphosphate(3-) + 5-amino-1-(5-phospho-D-ribosyl)imidazole-4-carboxamide(2-)  (intracellular)
   Genes: LMRG_01446

58. 1-(5'-Phosphoribosyl)-5-amino-4-(N-succinocarboxamide)-imidazole AMP-lyase, EC 4.3.2.2
   (2S)-2-[5-amino-1-(5-O-phosphonato-beta-D-ribosyl)imidazole-4-carboxamido]succinate <-> 5-amino-1-(5-phospho-D-ribosyl)imidazole-4-carboxamide(2-) + fumarate(2-)  (intracellular)
   Genes: LMRG_02498

59. Xanthosine 5'-phosphate phosphohydrolase, EC 3.1.3.5
   H2O + 5'-xanthylate(2-) <-> xanthosine + phosphate  (intracellular)
   Genes: LMRG_02379

60. Xanthosine:orthophosphate ribosyltransferase, EC 2.4.2.-, 2.4.2.1
   9H-xanthine + alpha-D-ribose 1-phosphate(2-) <-> xanthosine + phosphate  (intracellular)
   Genes: LMRG_01003 or LMRG_01100

61. ATP:GDP phosphotransferase, EC 2.7.4.6, 2.7.4.8
   H(+) + GTP + ADP <-> ATP + GDP(2-)  (intracellular)
   Genes: LMRG_01076 or LMRG_01397

62. inosine:phosphate alpha-D-ribosyltransferase, EC 2.4.2.1, 2.4.2.15, 2.4.2.44
   hypoxanthine + alpha-D-ribose 1-phosphate(2-) <-> inosine + phosphate  (intracellular)
   Genes: LMRG_01003 or LMRG_01100

63. ATP:D-ribose-5-phosphate diphosphotransferase, EC 2.7.6.1
   H(+) + AMP + 5-phosphoribosyl diphosphate <-> ATP + D-ribose 5-phosphate  (intracellular)
   Genes: LMRG_00190 or LMRG_02621

64. D-Ribose 1,5-phosphomutase, EC 5.4.2.2, 5.4.2.7
   alpha-D-ribose 1-phosphate(2-) <-> D-ribose 5-phosphate  (intracellular)
   Genes: LMRG_01101 or LMRG_01773

65. ADP-ribose ribophosphohydrolase, EC 3.6.1.-, 3.6.1.13, 3.6.1.21, 3.6.1.53
   H2O + ADP-D-ribose <-> 2 H(+) + AMP + D-ribose 5-phosphate  (intracellular)
   Genes: LMRG_01112

66. 1-(5-Phosphoribosyl)-5-amino-4-carboxyimidazole:L-aspartate ligase (ADP-forming), EC 6.3.2.6
   H(+) + (2S)-2-[5-amino-1-(5-O-phosphonato-beta-D-ribosyl)imidazole-4-carboxamido]succinate + ADP + phosphate <-> ATP + L-aspartate(1-) + 5-amino-1-(5-phosphonato-D-ribosyl)imidazole-4-carboxylate  (intracellular)
   Genes: LMRG_02499

67. 5-carboxyamino-1-(5-phospho-D-ribosyl)imidazole carboxymutase, EC 5.4.99.18
   5-amino-1-(5-phosphonato-D-ribosyl)imidazole-4-carboxylate <-> 5-carboxylatoamino-1-(5-O-phosphonato-D-ribosyl)imidazole(3-)  (intracellular)
   Genes: LMRG_02496

68. ATP:ADP phosphatransferase, EC 2.4.2.12, 2.7.4.6, 3.6.4.10
   ATP + ADP <-> ATP + ADP  (intracellular)
   Genes: LMRG_01076 or LMRG_01397

69. ATP:AMP phosphotransferase, EC 2.7.4.3
   AMP + ATP <-> 2 ADP  (intracellular)
   Genes: LMRG_02155

70. ATP:IDP phosphotransferase, EC 2.7.4.6
   H(+) + ATP + IDP <-> ITP(3-) + ADP  (intracellular)
   Genes: LMRG_01076

71. ATP:GTP 3'-diphosphotransferase, EC 2.7.6.5
   H(+) + AMP + guanosine 3'-diphosphate 5'-triphosphate <-> ATP + GTP  (intracellular)
   Genes: LMRG_01447 or LMRG_02066

72. ATP:dIDP phosphotransferase, EC 2.7.4.6
   dIDP + ATP <-> dITP + ADP  (intracellular)
   Genes: LMRG_01076

73. ATP:adenosine 5'-phosphotransferase, EC 2.7.1.20, 2.7.1.74
   H(+) + AMP + ADP <-> adenosine + ATP  (intracellular)
   Genes: LMRG_02379

74. Adenosine 5'-monophosphate phosphohydrolase, EC 3.1.3.1, 3.1.3.2, 3.1.3.31, 3.1.3.5, 3.1.3.6, 3.6.1.11, 3.6.1.5, 3.6.1.9
   adenosine + phosphate <-> AMP + H2O  (intracellular)
   Genes: LMRG_02379

75. Adenosine:phosphate alpha-D-ribosyltransferase, EC 2.4.2.1, 2.4.2.28
   adenosine + phosphate <-> adenine + alpha-D-ribose 1-phosphate(2-)  (intracellular)
   Genes: LMRG_01003 or LMRG_01100

76. Adenosine ribohydrolase, EC 3.2.2.1, 3.2.2.7, 3.2.2.8
   H2O + adenosine <-> adenine + beta-D-ribose  (intracellular)
   Genes: LMRG_01003 or LMRG_01100

77. guanosine:phosphate alpha-D-ribosyltransferase, EC 2.4.2.1, 2.4.2.15
   guanine + alpha-D-ribose 1-phosphate(2-) <-> guanosine + phosphate  (intracellular)
   Genes: LMRG_01003 or LMRG_01100

Genes: LMRG_01397, LMRG_01076, LMRG_00103, LMRG_00190, LMRG_02621, LMRG_01101, LMRG_01773, LMRG_01677, LMRG_01678, LMRG_00219, LMRG_02503, LMRG_02507, LMRG_02505, LMRG_01023, LMRG_02506, LMRG_02504, LMRG_02498, LMRG_02499, LMRG_00781, LMRG_00973, LMRG_02150, LMRG_02650, LMRG_02651, LMRG_02709, LMRG_02596, LMRG_00770, LMRG_00934, LMRG_01402, LMRG_01993, LMRG_02407, LMRG_02430, LMRG_02943, LMRG_02155, LMRG_02485, LMRG_02379, LMRG_01446, LMRG_01003, LMRG_01100, LMRG_02529, LMRG_01938, LMRG_02381, LMRG_00558, LMRG_02641, LMRG_01032, LMRG_00974, LMRG_01447, LMRG_02066, LMRG_02500, LMRG_02501, LMRG_02502, LMRG_00685, LMRG_02202, LMRG_01112, LMRG_02468, LMRG_02497, LMRG_02496